Pathway: Fatty acid biosynthesis - Citrobacter sp. XT1-2-2
KEGG pathway cix00061
Organism: Citrobacter sp. XT1-2-2 (Prokaryotes > Bacteria > Enterobacteria > Citrobacter)
Projected from a reference pathway through KEGG orthologs, so not all of it need apply to this organism.
Only part of this genome's gene assignments is listed here.
Class: Metabolism > Lipid metabolism

Fatty acid biosynthesis, elongation (module M00083, complete in this genome)
Step 1: Acetyl-[acyl-carrier protein] + Malonyl-[acyl-carrier protein] => Acetoacetyl-[acp]. Acetyl-[acyl-carrier protein] + Malonyl-[acyl-carrier protein] <=> Acetoacetyl-[acp] + CO2 + Acyl-carrier protein (R04355, EC 2.3.1.179, 2.3.1.41). Catalysed by 3-oxoacyl-[acyl-carrier-protein] synthase I: fabB (M4I31_07410); 3-oxoacyl-[acyl-carrier-protein] synthase II: fabF (M4I31_14180).
Step 2: Acetoacetyl-[acp] <=> (3R)-3-Hydroxybutanoyl-[acyl-carrier protein]. (3R)-3-Hydroxybutanoyl-[acyl-carrier protein] + NADP+ <=> Acetoacetyl-[acp] + NADPH + H+ (R04533, EC 1.1.1.100). Catalysed by 3-oxoacyl-[acyl-carrier protein] reductase: fabG (M4I31_14190), M4I31_15350, M4I31_18885, M4I31_18890.
Step 3: (3R)-3-Hydroxybutanoyl-[acyl-carrier protein] <=> But-2-enoyl-[acyl-carrier protein]. (3R)-3-Hydroxybutanoyl-[acyl-carrier protein] <=> But-2-enoyl-[acyl-carrier protein] + H2O (R04428, EC 4.2.1.59). Catalysed by 3-hydroxyacyl-[acyl-carrier protein] dehydratase / trans-2-decenoyl-[acyl-carrier protein] isomerase: fabA (M4I31_14935); 3-hydroxyacyl-[acyl-carrier-protein] dehydratase: fabZ (M4I31_19255).
Step 4: But-2-enoyl-[acyl-carrier protein] <=> Butyryl-[acp]. Butyryl-[acp] + NAD+ <=> But-2-enoyl-[acyl-carrier protein] + NADH + H+ (R04429, EC 1.3.1.9). Catalysed by enoyl-[acyl-carrier protein] reductase I: fabI (M4I31_10810); enoyl-[acyl-carrier protein] reductase / trans-2-enoyl-CoA reductase (NAD+): M4I31_23720. Alternatively: Butyryl-[acp] + NADP+ <=> But-2-enoyl-[acyl-carrier protein] + NADPH + H+ (R04430, EC 1.3.1.10). Catalysed by enoyl-[acyl-carrier protein] reductase I: fabI.
Step 5: Butyryl-[acp] + Malonyl-[acyl-carrier protein] => 3-Oxohexanoyl-[acp]. Butyryl-[acp] + Malonyl-[acyl-carrier protein] <=> 3-Oxohexanoyl-[acp] + CO2 + Acyl-carrier protein (R04952, EC 2.3.1.179, 2.3.1.41). Catalysed by 3-oxoacyl-[acyl-carrier-protein] synthase I: fabB; 3-oxoacyl-[acyl-carrier-protein] synthase II: fabF.
Step 6: 3-Oxohexanoyl-[acp] <=> (3R)-3-Hydroxyhexanoyl-[acyl-carrier protein]. (3R)-3-Hydroxyhexanoyl-[acyl-carrier protein] + NADP+ <=> 3-Oxohexanoyl-[acp] + NADPH + H+ (R04953, EC 1.1.1.100). Catalysed by 3-oxoacyl-[acyl-carrier protein] reductase: fabG, M4I31_15350, M4I31_18885, M4I31_18890.
Step 7: (3R)-3-Hydroxyhexanoyl-[acyl-carrier protein] <=> trans-Hex-2-enoyl-[acp]. (3R)-3-Hydroxyhexanoyl-[acyl-carrier protein] <=> trans-Hex-2-enoyl-[acp] + H2O (R04954, EC 4.2.1.59). Catalysed by 3-hydroxyacyl-[acyl-carrier protein] dehydratase / trans-2-decenoyl-[acyl-carrier protein] isomerase: fabA; 3-hydroxyacyl-[acyl-carrier-protein] dehydratase: fabZ.
Step 8: trans-Hex-2-enoyl-[acp] <=> Hexanoyl-[acp]. Hexanoyl-[acp] + NAD+ <=> trans-Hex-2-enoyl-[acp] + NADH + H+ (R04955, EC 1.3.1.9). Catalysed by enoyl-[acyl-carrier protein] reductase I: fabI; enoyl-[acyl-carrier protein] reductase / trans-2-enoyl-CoA reductase (NAD+): M4I31_23720. Alternatively: Hexanoyl-[acp] + NADP+ <=> trans-Hex-2-enoyl-[acp] + NADPH + H+ (R04956, EC 1.3.1.10). Catalysed by enoyl-[acyl-carrier protein] reductase I: fabI.
Step 9: Hexanoyl-[acp] + Malonyl-[acyl-carrier protein] => 3-Oxooctanoyl-[acp]. Hexanoyl-[acp] + Malonyl-[acyl-carrier protein] <=> 3-Oxooctanoyl-[acp] + CO2 + Acyl-carrier protein (R04957, EC 2.3.1.179, 2.3.1.41). Catalysed by 3-oxoacyl-[acyl-carrier-protein] synthase I: fabB; 3-oxoacyl-[acyl-carrier-protein] synthase II: fabF.
Step 10: 3-Oxooctanoyl-[acp] <=> (3R)-3-Hydroxyoctanoyl-[acyl-carrier protein]. (3R)-3-Hydroxyoctanoyl-[acyl-carrier protein] + NADP+ <=> 3-Oxooctanoyl-[acp] + NADPH + H+ (R04536, EC 1.1.1.100). Catalysed by 3-oxoacyl-[acyl-carrier protein] reductase: fabG, M4I31_15350, M4I31_18885, M4I31_18890.
Step 11: (3R)-3-Hydroxyoctanoyl-[acyl-carrier protein] <=> trans-Oct-2-enoyl-[acp]. (3R)-3-Hydroxyoctanoyl-[acyl-carrier protein] <=> trans-Oct-2-enoyl-[acp] + H2O (R04537, EC 4.2.1.59). Catalysed by 3-hydroxyacyl-[acyl-carrier protein] dehydratase / trans-2-decenoyl-[acyl-carrier protein] isomerase: fabA; 3-hydroxyacyl-[acyl-carrier-protein] dehydratase: fabZ.
Step 12: trans-Oct-2-enoyl-[acp] <=> Octanoyl-[acp]. Octanoyl-[acp] + NAD+ <=> trans-Oct-2-enoyl-[acp] + NADH + H+ (R04958, EC 1.3.1.9). Catalysed by enoyl-[acyl-carrier protein] reductase I: fabI; enoyl-[acyl-carrier protein] reductase / trans-2-enoyl-CoA reductase (NAD+): M4I31_23720. Alternatively: Octanoyl-[acp] + NADP+ <=> trans-Oct-2-enoyl-[acp] + NADPH + H+ (R04959, EC 1.3.1.10). Catalysed by enoyl-[acyl-carrier protein] reductase I: fabI.
Step 13: Octanoyl-[acp] + Malonyl-[acyl-carrier protein] => 3-Oxodecanoyl-[acp]. Octanoyl-[acp] + Malonyl-[acyl-carrier protein] <=> 3-Oxodecanoyl-[acp] + CO2 + Acyl-carrier protein (R04960, EC 2.3.1.179, 2.3.1.41). Catalysed by 3-oxoacyl-[acyl-carrier-protein] synthase I: fabB; 3-oxoacyl-[acyl-carrier-protein] synthase II: fabF.
Step 14: 3-Oxodecanoyl-[acp] <=> (3R)-3-Hydroxydecanoyl-[acyl-carrier protein]. (3R)-3-Hydroxydecanoyl-[acyl-carrier protein] + NADP+ <=> 3-Oxodecanoyl-[acp] + NADPH (R04534, EC 1.1.1.100). Catalysed by 3-oxoacyl-[acyl-carrier protein] reductase: fabG, M4I31_15350, M4I31_18885, M4I31_18890.
Step 15: (3R)-3-Hydroxydecanoyl-[acyl-carrier protein] <=> trans-Dec-2-enoyl-[acp]. (3R)-3-Hydroxydecanoyl-[acyl-carrier protein] <=> trans-Dec-2-enoyl-[acp] + H2O (R04535, EC 4.2.1.59). Catalysed by 3-hydroxyacyl-[acyl-carrier protein] dehydratase / trans-2-decenoyl-[acyl-carrier protein] isomerase: fabA; 3-hydroxyacyl-[acyl-carrier-protein] dehydratase: fabZ.
Step 16: trans-Dec-2-enoyl-[acp] <=> Decanoyl-[acp]. Decanoyl-[acp] + NAD+ <=> trans-Dec-2-enoyl-[acp] + NADH + H+ (R04961, EC 1.3.1.9). Catalysed by enoyl-[acyl-carrier protein] reductase I: fabI; enoyl-[acyl-carrier protein] reductase / trans-2-enoyl-CoA reductase (NAD+): M4I31_23720. Alternatively: Decanoyl-[acp] + NADP+ <=> trans-Dec-2-enoyl-[acp] + NADPH + H+ (R04962, EC 1.3.1.10). Catalysed by enoyl-[acyl-carrier protein] reductase I: fabI.
Step 17: Decanoyl-[acp] + Malonyl-[acyl-carrier protein] => 3-Oxododecanoyl-[acp]. Decanoyl-[acp] + Malonyl-[acyl-carrier protein] <=> 3-Oxododecanoyl-[acp] + CO2 + Acyl-carrier protein (R04963, EC 2.3.1.179, 2.3.1.41). Catalysed by 3-oxoacyl-[acyl-carrier-protein] synthase I: fabB; 3-oxoacyl-[acyl-carrier-protein] synthase II: fabF.
Step 18: 3-Oxododecanoyl-[acp] <=> (3R)-3-Hydroxydodecanoyl-[acyl-carrier protein]. (3R)-3-Hydroxydodecanoyl-[acyl-carrier protein] + NADP+ <=> 3-Oxododecanoyl-[acp] + NADPH + H+ (R04964, EC 1.1.1.100). Catalysed by 3-oxoacyl-[acyl-carrier protein] reductase: fabG, M4I31_15350, M4I31_18885, M4I31_18890.
Step 19: (3R)-3-Hydroxydodecanoyl-[acyl-carrier protein] <=> trans-Dodec-2-enoyl-[acp]. (3R)-3-Hydroxydodecanoyl-[acyl-carrier protein] <=> trans-Dodec-2-enoyl-[acp] + H2O (R04965, EC 4.2.1.59). Catalysed by 3-hydroxyacyl-[acyl-carrier protein] dehydratase / trans-2-decenoyl-[acyl-carrier protein] isomerase: fabA; 3-hydroxyacyl-[acyl-carrier-protein] dehydratase: fabZ.
Step 20: trans-Dodec-2-enoyl-[acp] <=> Dodecanoyl-[acyl-carrier protein]. Dodecanoyl-[acyl-carrier protein] + NAD+ <=> trans-Dodec-2-enoyl-[acp] + NADH + H+ (R04724, EC 1.3.1.9). Catalysed by enoyl-[acyl-carrier protein] reductase I: fabI; enoyl-[acyl-carrier protein] reductase / trans-2-enoyl-CoA reductase (NAD+): M4I31_23720. Alternatively: Dodecanoyl-[acyl-carrier protein] + NADP+ <=> trans-Dodec-2-enoyl-[acp] + NADPH + H+ (R04725, EC 1.3.1.10). Catalysed by enoyl-[acyl-carrier protein] reductase I: fabI.
Step 21: Dodecanoyl-[acyl-carrier protein] + Malonyl-[acyl-carrier protein] => 3-Oxotetradecanoyl-[acp]. Dodecanoyl-[acyl-carrier protein] + Malonyl-[acyl-carrier protein] <=> 3-Oxotetradecanoyl-[acp] + CO2 + Acyl-carrier protein (R04726, EC 2.3.1.179, 2.3.1.41). Catalysed by 3-oxoacyl-[acyl-carrier-protein] synthase I: fabB; 3-oxoacyl-[acyl-carrier-protein] synthase II: fabF.
Step 22: 3-Oxotetradecanoyl-[acp] <=> (3R)-3-Hydroxytetradecanoyl-[acyl-carrier protein]. (3R)-3-Hydroxytetradecanoyl-[acyl-carrier protein] + NADP+ <=> 3-Oxotetradecanoyl-[acp] + NADPH + H+ (R04566, EC 1.1.1.100). Catalysed by 3-oxoacyl-[acyl-carrier protein] reductase: fabG, M4I31_15350, M4I31_18885, M4I31_18890.
Step 23: (3R)-3-Hydroxytetradecanoyl-[acyl-carrier protein] <=> trans-Tetradec-2-enoyl-[acp]. (3R)-3-Hydroxytetradecanoyl-[acyl-carrier protein] <=> trans-Tetradec-2-enoyl-[acp] + H2O (R04568, EC 4.2.1.59). Catalysed by 3-hydroxyacyl-[acyl-carrier protein] dehydratase / trans-2-decenoyl-[acyl-carrier protein] isomerase: fabA; 3-hydroxyacyl-[acyl-carrier-protein] dehydratase: fabZ.
Step 24: trans-Tetradec-2-enoyl-[acp] <=> Tetradecanoyl-[acp]. Tetradecanoyl-[acp] + NAD+ <=> trans-Tetradec-2-enoyl-[acp] + NADH + H+ (R04966, EC 1.3.1.9). Catalysed by enoyl-[acyl-carrier protein] reductase I: fabI; enoyl-[acyl-carrier protein] reductase / trans-2-enoyl-CoA reductase (NAD+): M4I31_23720. Alternatively: Tetradecanoyl-[acp] + NADP+ <=> trans-Tetradec-2-enoyl-[acp] + NADPH + H+ (R04967, EC 1.3.1.10). Catalysed by enoyl-[acyl-carrier protein] reductase I: fabI.
Step 25: Tetradecanoyl-[acp] + Malonyl-[acyl-carrier protein] => 3-Oxohexadecanoyl-[acp]. Tetradecanoyl-[acp] + Malonyl-[acyl-carrier protein] <=> 3-Oxohexadecanoyl-[acp] + CO2 + Acyl-carrier protein (R04968, EC 2.3.1.179, 2.3.1.41). Catalysed by 3-oxoacyl-[acyl-carrier-protein] synthase I: fabB; 3-oxoacyl-[acyl-carrier-protein] synthase II: fabF.
Step 26: 3-Oxohexadecanoyl-[acp] <=> (3R)-3-Hydroxypalmitoyl-[acyl-carrier protein]. (3R)-3-Hydroxypalmitoyl-[acyl-carrier protein] + NADP+ <=> 3-Oxohexadecanoyl-[acp] + NADPH + H+ (R04543, EC 1.1.1.100). Catalysed by 3-oxoacyl-[acyl-carrier protein] reductase: fabG, M4I31_15350, M4I31_18885, M4I31_18890.
Step 27: (3R)-3-Hydroxypalmitoyl-[acyl-carrier protein] <=> trans-Hexadec-2-enoyl-[acp]. (3R)-3-Hydroxypalmitoyl-[acyl-carrier protein] <=> trans-Hexadec-2-enoyl-[acp] + H2O (R04544, EC 4.2.1.59). Catalysed by 3-hydroxyacyl-[acyl-carrier protein] dehydratase / trans-2-decenoyl-[acyl-carrier protein] isomerase: fabA; 3-hydroxyacyl-[acyl-carrier-protein] dehydratase: fabZ.
Step 28: trans-Hexadec-2-enoyl-[acp] <=> Hexadecanoyl-[acp]. Hexadecanoyl-[acp] + NAD+ <=> trans-Hexadec-2-enoyl-[acp] + NADH + H+ (R04969, EC 1.3.1.9). Catalysed by enoyl-[acyl-carrier protein] reductase I: fabI; enoyl-[acyl-carrier protein] reductase / trans-2-enoyl-CoA reductase (NAD+): M4I31_23720. Alternatively: Hexadecanoyl-[acp] + NADP+ <=> trans-Hexadec-2-enoyl-[acp] + NADPH + H+ (R04970, EC 1.3.1.10). Catalysed by enoyl-[acyl-carrier protein] reductase I: fabI.

Fatty acid biosynthesis, initiation (module M00082, complete in this genome)
Step 1: Acetyl-CoA <=> Malonyl-CoA. ATP + Acetyl-CoA + HCO3- <=> ADP + Orthophosphate + Malonyl-CoA (R00742, EC 6.4.1.2). Catalysed by acetyl-CoA carboxylase, biotin carboxylase subunit: accC (M4I31_02400); acetyl-CoA carboxylase carboxyl transferase subunit alpha: accA (M4I31_19230); acetyl-CoA carboxylase carboxyl transferase subunit beta: accD (M4I31_07445); acetyl-CoA carboxylase biotin carboxyl carrier protein: accB (M4I31_02405).
Step 2: Malonyl-CoA => Malonyl-[acyl-carrier protein]. Malonyl-CoA + Acyl-carrier protein <=> CoA + Malonyl-[acyl-carrier protein] (R01626, EC 2.3.1.39). Catalysed by [acyl-carrier-protein] S-malonyltransferase: fabD (M4I31_14195).
Step 3: From the substrate of step 1: Acetyl-CoA => Acetyl-[acyl-carrier protein]. Reaction R01624.
Step 4: Acetyl-[acyl-carrier protein] + Malonyl-[acyl-carrier protein] => Acetoacetyl-[acp]. Reaction R04355 (fabB, fabF), as in step 1 of module M00083.
- Alternative to steps 3-4: Acetyl-CoA + Malonyl-[acyl-carrier protein] => Acetoacetyl-[acp]. Acetyl-CoA + Malonyl-[acyl-carrier protein] <=> Acetoacetyl-[acp] + CoA + CO2 (R10707, EC 2.3.1.180). Catalysed by 3-oxoacyl-[acyl-carrier-protein] synthase III: fabH (M4I31_14200).

Further reactions
- Hexadecanoic acid => Palmitoyl-CoA. ATP + Hexadecanoic acid + CoA <=> AMP + Palmitoyl-CoA + Diphosphate (R01280, EC 6.2.1.3). Catalysed by long-chain-fatty-acid---CoA ligase: fadD (M4I31_10150).
- Acyl-[acyl-carrier protein] + Malonyl-[acyl-carrier protein] => 3-Oxoacyl-[acyl-carrier protein]. Acyl-[acyl-carrier protein] + Malonyl-[acyl-carrier protein] <=> 3-Oxoacyl-[acyl-carrier protein] + CO2 + Acyl-carrier protein (R02768, EC 2.3.1.179, 2.3.1.41). Catalysed by 3-oxoacyl-[acyl-carrier-protein] synthase I: fabB; 3-oxoacyl-[acyl-carrier-protein] synthase II: fabF.
- 3-Oxoacyl-[acyl-carrier protein] <=> (3R)-3-Hydroxyacyl-[acyl-carrier protein]. (3R)-3-Hydroxyacyl-[acyl-carrier protein] + NADP+ <=> 3-Oxoacyl-[acyl-carrier protein] + NADPH + H+ (R02767, EC 1.1.1.100). Catalysed by 3-oxoacyl-[acyl-carrier protein] reductase: fabG, M4I31_15350, M4I31_18885, M4I31_18890.
- (3R)-3-Hydroxyacyl-[acyl-carrier protein] <=> trans-2,3-Dehydroacyl-[acyl-carrier protein]. (3R)-3-Hydroxyacyl-[acyl-carrier protein] <=> trans-2,3-Dehydroacyl-[acyl-carrier protein] + H2O (R10208, EC 4.2.1.59). Catalysed by 3-hydroxyacyl-[acyl-carrier protein] dehydratase / trans-2-decenoyl-[acyl-carrier protein] isomerase: fabA; 3-hydroxyacyl-[acyl-carrier-protein] dehydratase: fabZ.
- trans-2,3-Dehydroacyl-[acyl-carrier protein] <=> Acyl-[acyl-carrier protein]. Acyl-[acyl-carrier protein] + NAD+ <=> trans-2,3-Dehydroacyl-[acyl-carrier protein] + NADH + H+ (R01403, EC 1.3.1.9). Catalysed by enoyl-[acyl-carrier protein] reductase I: fabI; enoyl-[acyl-carrier protein] reductase / trans-2-enoyl-CoA reductase (NAD+): M4I31_23720.
- trans-2,3-Dehydroacyl-[acyl-carrier protein] <=> Acyl-[acyl-carrier protein]. Acyl-[acyl-carrier protein] + NADP+ <=> trans-2,3-Dehydroacyl-[acyl-carrier protein] + NADPH + H+ (R01404, EC 1.3.1.10). Catalysed by enoyl-[acyl-carrier protein] reductase I: fabI.
- Hexadecanoyl-[acp] + Malonyl-[acyl-carrier protein] => 3-Oxostearoyl-[acp]. Hexadecanoyl-[acp] + Malonyl-[acyl-carrier protein] <=> 3-Oxostearoyl-[acp] + Acyl-carrier protein + CO2 (R07762, EC 2.3.1.179, 2.3.1.41). Catalysed by 3-oxoacyl-[acyl-carrier-protein] synthase I: fabB; 3-oxoacyl-[acyl-carrier-protein] synthase II: fabF.
- 3-Oxostearoyl-[acp] <=> (3R)-3-Hydroxyoctadecanoyl-[acyl-carrier protein]. 3-Oxostearoyl-[acp] + NADPH + H+ <=> (3R)-3-Hydroxyoctadecanoyl-[acyl-carrier protein] + NADP+ (R07763, EC 1.1.1.100). Catalysed by 3-oxoacyl-[acyl-carrier protein] reductase: fabG, M4I31_15350, M4I31_18885, M4I31_18890.
- (3R)-3-Hydroxyoctadecanoyl-[acyl-carrier protein] <=> (2E)-Octadecenoyl-[acp]. (3R)-3-Hydroxyoctadecanoyl-[acyl-carrier protein] <=> (2E)-Octadecenoyl-[acp] + H2O (R07764, EC 2.3.1.-, 4.2.1.-). Catalysed by 3-hydroxyacyl-[acyl-carrier-protein] dehydratase: fabZ.
- (2E)-Octadecenoyl-[acp] <=> Octadecanoyl-[acyl-carrier protein]. (2E)-Octadecenoyl-[acp] + NADH + H+ <=> Octadecanoyl-[acyl-carrier protein] + NAD+ (R07765, EC 1.3.1.9). Catalysed by enoyl-[acyl-carrier protein] reductase I: fabI.
- trans-Dec-2-enoyl-[acp] <=> cis-Dec-3-enoyl-[acp] (R07639, EC 5.3.3.14). Catalysed by 3-hydroxyacyl-[acyl-carrier protein] dehydratase / trans-2-decenoyl-[acyl-carrier protein] isomerase: fabA.
- Long-chain fatty acid => Long-chain acyl-CoA. ATP + Long-chain fatty acid + CoA <=> AMP + Diphosphate + Long-chain acyl-CoA (R00390, EC 6.2.1.3). Catalysed by long-chain-fatty-acid---CoA ligase: fadD.

Modules complete in this genome
- beta-Oxidation, acyl-CoA synthesis (M00086)
- Fatty acid biosynthesis, initiation (M00082)
- Fatty acid biosynthesis, elongation (M00083)
